Biotin metabolism in Enterococcus faecium EnGen0312
Subsystem of AGORA2 Enterococcus faecium EnGen0312, a genome-scale metabolic model of Enterococcus faecium EnGen0312, version 2.01. It holds 3 reactions and 5 genes.

reaction | equation | compartment | EC | gene rule | PMID
BAAH: Biotin-amide amidohydrolase | Biotin amide + Water <-> Biotin + Ammonium | cytosol | - | UKQ_RS05525 | -
BTNCLi: biotin-carboxyl-carrier-protein:carbon-dioxide ligase (ADP-forming) | Holocarboxylase (biotin covalent bound to Lys residue of apoC) + ATP + Bicarbonate -> ADP + Carboxybiotin-carboxyl-carrier protein + proton + hydrogenphosphate | cytosol | - | (UKQ_RS06560 and UKQ_RS06550 and unknown gene and UKQ_RS13015) or WP_002348906.1 | -
BTND1: Biotinidase (Biotin) | Biocytin + Water -> Biotin + L-lysine | cytosol | 3.5.1.12 | UKQ_RS05525 | -